Sulfur cycle - Pseudomonas syringae pv. tagetis
KEGG pathway psyi01320
Organism: Pseudomonas syringae pv. tagetis (Prokaryotes > Bacteria > other Gammaproteobacteria > Pseudomonas)
Projected from a reference pathway through KEGG orthologs, so not all of it need apply to this organism.
Class: Pathway map

Assimilatory sulfate reduction, sulfate => H2S (module M00176, complete in this genome):
1) Sulfate => Adenylyl sulfate. ATP + Sulfate <=> Diphosphate + Adenylyl sulfate (R00529, EC 2.7.7.4). Catalysed by bifunctional enzyme CysN/CysC: cysN (MME58_21090); sulfate adenylyltransferase subunit 2: cysD (MME58_21095).
2) Adenylyl sulfate => 3'-Phosphoadenylyl sulfate. ATP + Adenylyl sulfate <=> ADP + 3'-Phosphoadenylyl sulfate (R00509, EC 2.7.1.25). Catalysed by adenylylsulfate kinase: cysC (MME58_26090); bifunctional enzyme CysN/CysC: cysN.
3) 3'-Phosphoadenylyl sulfate => Sulfite. Thioredoxin + 3'-Phosphoadenylyl sulfate <=> Thioredoxin disulfide + Sulfite + Adenosine 3',5'-bisphosphate (R02021, EC 1.8.4.8). Catalysed by phosphoadenosine phosphosulfate reductase: MME58_10655.
4) Sulfite => Hydrogen sulfide. Hydrogen sulfide + 3 NADP+ + 3 H2O <=> Sulfite + 3 NADPH + 3 H+ (R00858, EC 1.8.1.2). Catalysed by sulfite reductase (NADPH) flavoprotein alpha-component: MME58_21805; sulfite reductase (NADPH) hemoprotein beta-component: MME58_13010.

Further reactions:
Hydrogen sulfide => L-Cysteine. O-Acetyl-L-serine + Hydrogen sulfide <=> L-Cysteine + Acetate (R00897, EC 2.5.1.47). Catalysed by cysteine synthase: cysK (MME58_07660).

Modules complete in this genome:
Cysteine biosynthesis, serine => cysteine (M00021)
Assimilatory sulfate reduction, sulfate => H2S (M00176)
